bin49.mdl (vicru93/Community-scale-metabolic-modelling-in-AD): Inorganic Ion Transport and Metabolism
Organism: an organism or community that the file does not name
7 reactions and 21 genes.
The model file names no subsystems; reactions are grouped by the subsystem or pathway that their identifiers have in BiGG, VMH, KEGG or MetaCyc, so a group may be only a fragment of its pathway.

1. Cadmium-translocating P-type ATPase (rxn05516_c0), EC 3.6.3.46, 3.6.3.3
   H2O [cytosol] + ATP [cytosol] + Cd2+ [cytosol] → ADP [cytosol] + Phosphate [cytosol] + H+ [cytosol] + Cd2+ [extracellular space]
   Genes: bin49.fa_assembly.RAST.CDS.158

2. potassium irreversible transport via proton symporter (rxn05595_c0), EC 2.A.37.-.-
   H+ [extracellular space] + K+ [extracellular space] ⇌ H+ [cytosol] + K+ [cytosol]
   Genes: (bin49.fa_assembly.RAST.CDS.1527_mRNA and bin49.fa_assembly.RAST.CDS.1527) or (bin49.fa_assembly.RAST.CDS.1853_mRNA and bin49.fa_assembly.RAST.CDS.31_mRNA and bin49.fa_assembly.RAST.CDS.30_mRNA and bin49.fa_assembly.RAST.CDS.31 and bin49.fa_assembly.RAST.CDS.1853 and bin49.fa_assembly.RAST.CDS.30) or (bin49.fa_assembly.RAST.CDS.1852_mRNA and bin49.fa_assembly.RAST.CDS.1852)

3. phosphate-transporting ATPase (rxn05145_c0), EC 3.6.3.27, 7.3.2.1
   H2O [cytosol] + ATP [cytosol] + Phosphate [extracellular space] → ADP [cytosol] + 2 Phosphate [cytosol] + H+ [cytosol]
   Genes: bin49.fa_assembly.RAST.CDS.38_mRNA and bin49.fa_assembly.RAST.CDS.38 and bin49.fa_assembly.RAST.CDS.42_mRNA and bin49.fa_assembly.RAST.CDS.40_mRNA and bin49.fa_assembly.RAST.CDS.39 and bin49.fa_assembly.RAST.CDS.39_mRNA and bin49.fa_assembly.RAST.CDS.41 and bin49.fa_assembly.RAST.CDS.42 and bin49.fa_assembly.RAST.CDS.40 and bin49.fa_assembly.RAST.CDS.41_mRNA

4. Copper-transporting ATPase (rxn05528_c0), EC 3.6.3.4, 3.6.3.-
   H2O [cytosol] + ATP [cytosol] + Cu2+ [cytosol] → ADP [cytosol] + Phosphate [cytosol] + Cu2+ [extracellular space] + H+ [cytosol]
   Genes: bin49.fa_assembly.RAST.CDS.158

5. Mercury (Hg+2) ABC transporter (periplasm) (rxn08715_c0)
   H2O [cytosol] + ATP [cytosol] + Hg2+ [cytosol] → ADP [cytosol] + Phosphate [cytosol] + H+ [cytosol] + Hg2+ [extracellular space]
   Genes: bin49.fa_assembly.RAST.CDS.158

6. ATP phosphohydrolase (ferric-ion-transporting) (rxn05195_c0), EC 3.6.3.30
   H2O [cytosol] + ATP [cytosol] + fe3 [extracellular space] → ADP [cytosol] + Phosphate [cytosol] + H+ [cytosol] + fe3 [cytosol]

7. enterobactin Fe(III) binding (spontaneous) (rxn08502_e0)
   Enterobactin + fe3 ⇌ Fe-enterochlin  (extracellular space)

Genes: bin49.fa_assembly.RAST.CDS.158, bin49.fa_assembly.RAST.CDS.1527_mRNA, bin49.fa_assembly.RAST.CDS.1527, bin49.fa_assembly.RAST.CDS.1853_mRNA, bin49.fa_assembly.RAST.CDS.31_mRNA, bin49.fa_assembly.RAST.CDS.30_mRNA, bin49.fa_assembly.RAST.CDS.31, bin49.fa_assembly.RAST.CDS.1853, bin49.fa_assembly.RAST.CDS.30, bin49.fa_assembly.RAST.CDS.1852_mRNA, bin49.fa_assembly.RAST.CDS.1852, bin49.fa_assembly.RAST.CDS.38_mRNA, bin49.fa_assembly.RAST.CDS.38, bin49.fa_assembly.RAST.CDS.42_mRNA, bin49.fa_assembly.RAST.CDS.40_mRNA, bin49.fa_assembly.RAST.CDS.39, bin49.fa_assembly.RAST.CDS.39_mRNA, bin49.fa_assembly.RAST.CDS.41, bin49.fa_assembly.RAST.CDS.42, bin49.fa_assembly.RAST.CDS.40, bin49.fa_assembly.RAST.CDS.41_mRNA